data_sd07_AG (SysBioInra/RBApy): genome-scale metabolic model of Synechocystis sp. PCC 6803
File data_sd07_AG.xml in the GitHub repository SysBioInra/RBApy.

The model has 866 reactions, 797 metabolites and 678 genes. Metabolites by compartment: cytosplasm 682, periplasm 56, extracellular 49, thylakoid 10.

Subsystems (reactions, genes):
- Transport: 109, 103
- Fatty acid biosynthesis: 102, 16
- Exchange reactions: 49, 0
- Porphyrin and chlorophyll metabolism: 48, 48
- Purine metabolism: 38, 38
- Arginine and proline metabolism: 31, 29
- Glycolysis/Gluconeogenesis: 28, 25
- Phenylalanine tyrosine and tryptophan biosynthesis: 27, 34
- Pyrimidine metabolism: 27, 20
- Galactolipids metabolism: 27, 1
- Sulfur Cysteine and methionine metabolism: 19, 18
- Oxidative phosphorylation: 17, 70
- Glyoxylate and dicarboxylate metabolism: 16, 20
- Valine leucine and isoleucine biosynthesis: 16, 13
- Pyruvate metabolism: 15, 24
- Folate biosynthesis: 15, 7
- Ubiquinone and other pterpenoids biosynthesis: 14, 11
- Carotenoid Biosynthesis: 13, 5
- Reactions with no subsystem: 13, 85
- Pentose phosphate pathway: 13, 11
- Alanine, aspartate and glutamate metabolism: 12, 12
- Nitrogen metabolism: 12, 13
- Starch and sucrose metabolism: 12, 11
- Histidine metabolism: 11, 12
- Lysine metabolism: 11, 10
- Riboflavin metabolism: 10, 6
- Peptidoglycan biosynthesis: 10, 8
- Sulfolipid Biosynthesis: 10, 2
- Terpenoid backbone biosynthesis: 9, 7
- Pantothenate and CoA biosynthesis: 9, 8
- Urea cycle and metabolism of amino groups: 8, 9
- Nicotinate and nicotinamide metabolism: 8, 8
- Fructose and mannose metabolism: 8, 12
- Glutamate metabolism: 8, 10
- Modeling: 8, 0
- Others: 7, 2
- Citrate cycle (TCA cycle): 6, 7
- Thiamine metabolism: 6, 5
- Glycerolipid metabolism: 6, 6
- Carbon fixation: 6, 9
- Sterol biosynthesis: 6, 6
- Aminosugars metabolism: 6, 6
- Lipopolysaccharide biosynthesis: 5, 4
- Vitamin B6 metabolism: 5, 2
- Nucleotide sugars metabolism: 4, 7
- PHB byosynthesis: 3, 4
- C5-Branched dibasic acid metabolism: 3, 5
- Biotin metabolism: 3, 3
- Glutathione metabolism: 3, 4
- Biomass: 3, 0
- Steroid biosynthesis: 3, 2
- Cyanophycin metabolism: 2, 2
- Inositol phosphate metabolism: 2, 3
- RNA synthesis: 2, 0
- Hydrogen production: 1, 5
- DNA synthesis: 1, 0

Biomass reaction Autotrophic Biomass Ecuation: 53.4862 ATP [cytosplasm] + 4.4667e-05 Nicotinamide adenine dinucleotide - reduced [cytosplasm] + 0.0017867 Nicotinamide adenine dinucleotide [cytosplasm] + 48.7499 H2O [cytosplasm] + 0.000335 Nicotinamide adenine dinucleotide phosphate - reduced [cytosplasm] + 0.00011167 Nicotinamide adenine dinucleotide phosphate [cytosplasm] + 0.13259 GTP [cytosplasm] + 0.000279 Acetyl-CoA [cytosplasm] + 3.1267e-05 Malonyl-CoA [cytosplasm] + 0.27871 L-Glutamate [cytosplasm] + 0.0001675 Coenzyme A [cytosplasm] + 0.00022333 Riboflavin [cytosplasm] + 0.25602 L-Glutamine [cytosplasm] + 0.000223 Adenosylcobalamin [cytosplasm] + 0.23149 L-Aspartate [cytosplasm] + 0.03327 Putrescine [cytosplasm] + 0.000223 10-Formyltetrahydrofolate [cytosplasm] + 0.00022333 5,6,7,8-Tetrahydrofolate [cytosplasm] + 0.01136 Ammonium [cytosplasm] + 0.39075 L-Alanine [cytosplasm] + 0.000223 chorismate [cytosplasm] + 0.23195 L-Arginine [cytosplasm] + 0.18658 L-Asparagine [cytosplasm] + 0.0034222 beta-Carotene [cytosplasm] + 0.0029056 Zeaxanthin [cytosplasm] + 0.0025182 Echinenone [cytosplasm] + 0.000223 S-Adenosyl-L-methionine [cytosplasm] + 0.090279 L-Methionine [cytosplasm] + 0.021191 Chlorophyll a [cytosplasm] + 0.0030293 Co2+ [cytosplasm] + 0.13735 UTP [cytosplasm] + 0.1241 CTP [cytosplasm] + 0.045834 L-Cysteine [cytosplasm] + 0.1926 L-Lysine [cytosplasm] + 0.024022 dCTP [cytosplasm] + 0.030329 1,2-Diacyl-3-beta-D-galactosyl-sn-glycerol (n-C16) [cytosplasm] + 0.020767 Digalactosyl-diacylglycerol(n-C16) [cytosplasm] + 0.0017653 1,2-Diacyl-3-beta-D-galactosyl-sn-glycerol (n-C16_1) [cytosplasm] + 0.0015338 Digalactosyl-diacylglycerol(n-C16_1) [cytosplasm] + 7.8137e-05 1,2-Diacyl-3-beta-D-galactosyl-sn-glycerol (n-C18_0) [cytosplasm] + 0.0003552 Digalactosyl-diacylglycerol(n-C18_0) [cytosplasm] + 0.00072349 1,2-Diacyl-3-beta-D-galactosyl-sn-glycerol (n-C18_1) [cytosplasm] + 0.00046418 Digalactosyl-diacylglycerol(n-C18_1) [cytosplasm] + 0.00072349 1,2-Diacyl-3-beta-D-galactosyl-sn-glycerol (n-C18_1) [cytosplasm] + 0.00046418 Digalactosyl-diacylglycerol(n-C18_1) [cytosplasm] + 0.0096572 1,2-Diacyl-3-beta-D-galactosyl-sn-glycerol (n-C18_2) [cytosplasm] + 0.0053017 Digalactosyl-diacylglycerol(n-C18_2) [cytosplasm] + 0.014397 1,2-Diacyl-3-beta-D-galactosyl-sn-glycerol (n-C18_3) [cytosplasm] + 0.011532 Digalactosyl-diacylglycerol(n-C18_3) [cytosplasm] + 7.2349e-05 1,2-Diacyl-3-beta-D-galactosyl-sn-glycerol (n-C18_3) [cytosplasm] + 0.00015136 Digalactosyl-diacylglycerol(n-C18_3) [cytosplasm] + 0.00043409 1,2-Diacyl-3-beta-D-galactosyl-sn-glycerol (n-C18_4) [cytosplasm] + 0.00062563 Digalactosyl-diacylglycerol(n-C18_4) [cytosplasm] + 0.006816 Fe2+ [cytosplasm] + 0.00022333 Protoheme [cytosplasm] + 0.0002233 Flavin adenine dinucleotide oxidized [cytosplasm] + 0.026402 dTTP [cytosplasm] + 0.0016142 gamma-Carotene [cytosplasm] + 0.26713 L-Serine [cytosplasm] + 0.33982 Glycine [cytosplasm] + 0.0002233 5,10-Methylenetetrahydrofolate [cytosplasm] + 0.21031 Glycogen [cytosplasm] + 0.000223 Reduced glutathione [cytosplasm] + 0.000223 Heme O [cytosplasm] + 0.000223 Heme A [cytosplasm] + 0.085649 L-Histidine [cytosplasm] + 0.28889 L-Isoleucine [cytosplasm] + 0.52501 L-Leucine [cytosplasm] + 0.025228 Lipid A Disaccharide [cytosplasm] + 0.000223 5-Methyltetrahydrofolate [cytosplasm] + 0.0075733 magnesium [cytosplasm] + 0.024092 dGTP [cytosplasm] + 0.026311 dATP [cytosplasm] + 0.23611 L-Proline [cytosplasm] + 0.0079965 Phosphatidylglycerol (dihexadecanoyl, n-C16_0) [cytosplasm] + 0.00013632 Phosphatidylglycerol (dihexadec-9-enoyl, n-C16_1) [cytosplasm] + 0.00027416 Phosphatidylglycerol (dioctadecanoyl, n-C18_0) [cytosplasm] + 0.00051025 Phosphatidylglycerol (dioctadec-enoyl, n-C18_1) [cytosplasm] + 0.00051025 Phosphatidylglycerol (dioctadec-9-enoyl, n-C18_1) [cytosplasm] + 0.0051823 Phosphatidylglycerol (dioctadec-9-12-dienoyl, n-C18_2) [cytosplasm] + 1e-06 Phosphatidylglycerol (dioctadec-6-9-12-trienoyl, n-C18_3) [cytosplasm] + 0.0012947 Phosphatidylglycerol (dioctadec-9-12-15-trienoyl, n-C18_3) [cytosplasm] + 1e-06 Phosphatidylglycerol (dioctadec-6-9-12-15-tetraenoyl, n-C18_4) [cytosplasm] + 0.18473 L-Phenylalanine [cytosplasm] + 0.025228 Peptidoglycan subunit of Synechocystis sp. PCC8603 [periplasm] + 5.353e-05 Undecaprenyl diphosphate [cytosplasm] + 0.003787 Sulfate [cytosplasm] + 0.0067443 Spermidine [cytosplasm] + 0.023887 Sulfoquinovosyldiacylglycerol (n-C16_0) [cytosplasm] + 0.0027596 Sulfoquinovosyldiacylglycerol (n-C16_1) [cytosplasm] + 0.00025246 Sulfoquinovosyldiacylglycerol (n-C18_3) [cytosplasm] + 0.00052434 Sulfoquinovosyldiacylglycerol (n-C18_0) [cytosplasm] + 0.0030684 Sulfoquinovosyldiacylglycerol (n-C18_1) [cytosplasm] + 0.0030684 Sulfoquinovosyldiacylglycerol (n-C18_1) [cytosplasm] + 0.0081564 Sulfoquinovosyldiacylglycerol (n-C18_2) [cytosplasm] + 0.00034956 Sulfoquinovosyldiacylglycerol (n-C18_3) [cytosplasm] + 1e-06 Sulfoquinovosyldiacylglycerol (n-C18_4) [cytosplasm] + 9.8267e-05 Succinyl-CoA [cytosplasm] + 0.25278 L-Threonine [cytosplasm] + 0.13426 L-Tyrosine [cytosplasm] + 1.4478e-05 gamma-Tocopherol [cytosplasm] + 0.00026324 alpha-Tocopherol [cytosplasm] + 0.00022376 delta-Tocopherol [cytosplasm] + 1.4478e-05 beta-Tocopherol [cytosplasm] + 0.071297 L-Tryptophan [cytosplasm] + 0.31019 L-Valine [cytosplasm] + 0.0016444 Phylloquinone [cytosplasm] + 0.003787 Sodium [cytosplasm] + 0.1692 potassium [cytosplasm] + 0.0030293 Molybdate [cytosplasm] + 0.006816 Fe3+ [cytosplasm] + 0.003029 Mn2+ [cytosplasm] + 0.003008 Cu2+ [cytosplasm] + 0.003008 Zinc [cytosplasm] + 0.004512 Calcium [cytosplasm] => 53.35 ADP [cytosplasm] + 53.35 H+ [cytosplasm] + 0.63107 Diphosphate [cytosplasm] + 53.3462 Phosphate [cytosplasm]

Biomass reaction Mixotrophic Biomass Ecuation: 38.5262 ATP [cytosplasm] + 4.4667e-05 Nicotinamide adenine dinucleotide - reduced [cytosplasm] + 0.0017867 Nicotinamide adenine dinucleotide [cytosplasm] + 33.7899 H2O [cytosplasm] + 0.000335 Nicotinamide adenine dinucleotide phosphate - reduced [cytosplasm] + 0.00011167 Nicotinamide adenine dinucleotide phosphate [cytosplasm] + 0.13259 GTP [cytosplasm] + 0.000279 Acetyl-CoA [cytosplasm] + 3.1267e-05 Malonyl-CoA [cytosplasm] + 0.27871 L-Glutamate [cytosplasm] + 0.0001675 Coenzyme A [cytosplasm] + 0.00022333 Riboflavin [cytosplasm] + 0.25602 L-Glutamine [cytosplasm] + 0.000223 Adenosylcobalamin [cytosplasm] + 0.23149 L-Aspartate [cytosplasm] + 0.03327 Putrescine [cytosplasm] + 0.000223 10-Formyltetrahydrofolate [cytosplasm] + 0.00022333 5,6,7,8-Tetrahydrofolate [cytosplasm] + 0.01136 Ammonium [cytosplasm] + 0.39075 L-Alanine [cytosplasm] + 0.000223 chorismate [cytosplasm] + 0.23195 L-Arginine [cytosplasm] + 0.18658 L-Asparagine [cytosplasm] + 0.0034222 beta-Carotene [cytosplasm] + 0.0029056 Zeaxanthin [cytosplasm] + 0.0025182 Echinenone [cytosplasm] + 0.000223 S-Adenosyl-L-methionine [cytosplasm] + 0.090279 L-Methionine [cytosplasm] + 0.021191 Chlorophyll a [cytosplasm] + 0.0030293 Co2+ [cytosplasm] + 0.13735 UTP [cytosplasm] + 0.1241 CTP [cytosplasm] + 0.045834 L-Cysteine [cytosplasm] + 0.1926 L-Lysine [cytosplasm] + 0.024022 dCTP [cytosplasm] + 0.030329 1,2-Diacyl-3-beta-D-galactosyl-sn-glycerol (n-C16) [cytosplasm] + 0.020767 Digalactosyl-diacylglycerol(n-C16) [cytosplasm] + 0.0017653 1,2-Diacyl-3-beta-D-galactosyl-sn-glycerol (n-C16_1) [cytosplasm] + 0.0015338 Digalactosyl-diacylglycerol(n-C16_1) [cytosplasm] + 7.8137e-05 1,2-Diacyl-3-beta-D-galactosyl-sn-glycerol (n-C18_0) [cytosplasm] + 0.0003552 Digalactosyl-diacylglycerol(n-C18_0) [cytosplasm] + 0.00072349 1,2-Diacyl-3-beta-D-galactosyl-sn-glycerol (n-C18_1) [cytosplasm] + 0.00046418 Digalactosyl-diacylglycerol(n-C18_1) [cytosplasm] + 0.00072349 1,2-Diacyl-3-beta-D-galactosyl-sn-glycerol (n-C18_1) [cytosplasm] + 0.00046418 Digalactosyl-diacylglycerol(n-C18_1) [cytosplasm] + 0.0096572 1,2-Diacyl-3-beta-D-galactosyl-sn-glycerol (n-C18_2) [cytosplasm] + 0.0053017 Digalactosyl-diacylglycerol(n-C18_2) [cytosplasm] + 0.014397 1,2-Diacyl-3-beta-D-galactosyl-sn-glycerol (n-C18_3) [cytosplasm] + 0.011532 Digalactosyl-diacylglycerol(n-C18_3) [cytosplasm] + 7.2349e-05 1,2-Diacyl-3-beta-D-galactosyl-sn-glycerol (n-C18_3) [cytosplasm] + 0.00015136 Digalactosyl-diacylglycerol(n-C18_3) [cytosplasm] + 0.00043409 1,2-Diacyl-3-beta-D-galactosyl-sn-glycerol (n-C18_4) [cytosplasm] + 0.00062563 Digalactosyl-diacylglycerol(n-C18_4) [cytosplasm] + 0.006816 Fe2+ [cytosplasm] + 0.00022333 Protoheme [cytosplasm] + 0.0002233 Flavin adenine dinucleotide oxidized [cytosplasm] + 0.026402 dTTP [cytosplasm] + 0.0016142 gamma-Carotene [cytosplasm] + 0.26713 L-Serine [cytosplasm] + 0.33982 Glycine [cytosplasm] + 0.0002233 5,10-Methylenetetrahydrofolate [cytosplasm] + 0.000223 Reduced glutathione [cytosplasm] + 0.000223 Heme O [cytosplasm] + 0.000223 Heme A [cytosplasm] + 0.085649 L-Histidine [cytosplasm] + 0.28889 L-Isoleucine [cytosplasm] + 0.52501 L-Leucine [cytosplasm] + 0.025228 Lipid A Disaccharide [cytosplasm] + 0.000223 5-Methyltetrahydrofolate [cytosplasm] + 0.0075733 magnesium [cytosplasm] + 0.024092 dGTP [cytosplasm] + 0.026311 dATP [cytosplasm] + 0.23611 L-Proline [cytosplasm] + 0.0079965 Phosphatidylglycerol (dihexadecanoyl, n-C16_0) [cytosplasm] + 0.00013632 Phosphatidylglycerol (dihexadec-9-enoyl, n-C16_1) [cytosplasm] + 0.00027416 Phosphatidylglycerol (dioctadecanoyl, n-C18_0) [cytosplasm] + 0.00051025 Phosphatidylglycerol (dioctadec-enoyl, n-C18_1) [cytosplasm] + 0.00051025 Phosphatidylglycerol (dioctadec-9-enoyl, n-C18_1) [cytosplasm] + 0.0051823 Phosphatidylglycerol (dioctadec-9-12-dienoyl, n-C18_2) [cytosplasm] + 1e-06 Phosphatidylglycerol (dioctadec-6-9-12-trienoyl, n-C18_3) [cytosplasm] + 0.0012947 Phosphatidylglycerol (dioctadec-9-12-15-trienoyl, n-C18_3) [cytosplasm] + 1e-06 Phosphatidylglycerol (dioctadec-6-9-12-15-tetraenoyl, n-C18_4) [cytosplasm] + 0.18473 L-Phenylalanine [cytosplasm] + 0.025228 Peptidoglycan subunit of Synechocystis sp. PCC8603 [periplasm] + 5.353e-05 Undecaprenyl diphosphate [cytosplasm] + 0.003787 Sulfate [cytosplasm] + 0.0067443 Spermidine [cytosplasm] + 0.023887 Sulfoquinovosyldiacylglycerol (n-C16_0) [cytosplasm] + 0.0027596 Sulfoquinovosyldiacylglycerol (n-C16_1) [cytosplasm] + 0.00025246 Sulfoquinovosyldiacylglycerol (n-C18_3) [cytosplasm] + 0.00052434 Sulfoquinovosyldiacylglycerol (n-C18_0) [cytosplasm] + 0.0030684 Sulfoquinovosyldiacylglycerol (n-C18_1) [cytosplasm] + 0.0030684 Sulfoquinovosyldiacylglycerol (n-C18_1) [cytosplasm] + 0.0081564 Sulfoquinovosyldiacylglycerol (n-C18_2) [cytosplasm] + 0.00034956 Sulfoquinovosyldiacylglycerol (n-C18_3) [cytosplasm] + 1e-06 Sulfoquinovosyldiacylglycerol (n-C18_4) [cytosplasm] + 9.8267e-05 Succinyl-CoA [cytosplasm] + 0.25278 L-Threonine [cytosplasm] + 0.13426 L-Tyrosine [cytosplasm] + 1.4478e-05 gamma-Tocopherol [cytosplasm] + 0.00026324 alpha-Tocopherol [cytosplasm] + 0.00022376 delta-Tocopherol [cytosplasm] + 1.4478e-05 beta-Tocopherol [cytosplasm] + 0.071297 L-Tryptophan [cytosplasm] + 0.31019 L-Valine [cytosplasm] + 0.0016444 Phylloquinone [cytosplasm] + 0.003787 Sodium [cytosplasm] + 0.1692 potassium [cytosplasm] + 0.0030293 Molybdate [cytosplasm] + 0.006816 Fe3+ [cytosplasm] + 0.003029 Mn2+ [cytosplasm] + 0.003008 Cu2+ [cytosplasm] + 0.003008 Zinc [cytosplasm] + 0.004512 Calcium [cytosplasm] => 38.39 ADP [cytosplasm] + 38.39 H+ [cytosplasm] + 0.63107 Diphosphate [cytosplasm] + 38.3862 Phosphate [cytosplasm]